One subsystem of 1328.24 (emmamglass/Bacterial_Pathogens_GENRE_Database), a genome-scale metabolic model of Streptococcus anginosus: 40 reactions and 15 genes.
The model file names no subsystems; reactions are grouped by the subsystem or pathway that their identifiers have in BiGG, VMH, KEGG or MetaCyc, so a group may be only a fragment of its pathway.
Gene identifiers with a prefix, such as sans:DK43_08705, appear to be sequence matches in KEGG and can belong to other species.

- H2CO3 + ATP + Acetyl-CoA → ADP + Malonyl-CoA + Phosphate + H+ in the cytosol. ACCOACr (EC 6.4.1.2), encoded by sans:DK43_08705 or sans:DK43_08710 or sans:DK43_08720 or sans:DK43_08700.
- H+ + Malonyl-CoA + ACP ⇌ CoA + Malonyl-acyl-carrierprotein- in the cytosol. FabD (EC 2.3.1.39, 2.3.1.85, 2.3.1.86), encoded by sans:DK43_08735.
- Butyryl-ACP + Malonyl-acyl-carrierprotein- ⇌ 3-Oxohexanoyl-[acp] + CO2 + ACP in the cytosol. 3-oxo-hexanoyl-[acyl-carrier protein] synthase (EC 2.3.1.179, 2.3.1.180, 2.3.1.41), encoded by sans:DK43_08725.
- NADP + D-3-Hydroxyhexanoyl-[acp] ⇌ NADPH + 3-Oxohexanoyl-[acp] in the cytosol. 3-Hydroxyhexanoyl-[Acyl-Carrier Protein] Reductase (EC 1.1.1.100, 2.3.1.85, 2.3.1.86), encoded by sans:DK43_07550 or sans:DK43_08730 or sans:DK43_05585.
- Myristoyl-ACP + Malonyl-acyl-carrierprotein- ⇌ 3-oxohexadecanoyl-acp + CO2 + ACP in the cytosol. 3-oxoacyl-[acyl-carrier-protein] synthase (EC 2.3.1.179, 2.3.1.180, 2.3.1.41), encoded by sans:DK43_08725.
- NADP + 2 H+ + R-3-hydroxypalmitoyl-acyl-carrierprotein- ⇌ NADPH + 3-oxohexadecanoyl-acp in the cytosol. (3R)-3-Hydroxypalmitoyl-[acyl-carrier-protein]:NADP+ oxidoreductase (EC 1.1.1.100, 2.3.1.85, 2.3.1.86), encoded by sans:DK43_07550 or sans:DK43_08730 or sans:DK43_05585.
- Octanoyl-ACP + Malonyl-acyl-carrierprotein- ⇌ 3-oxodecanoyl-acp + CO2 + ACP in the cytosol. 3-oxo-decanoyl-[acyl-carrier protein] synthase (EC 2.3.1.179, 2.3.1.180, 2.3.1.41), encoded by sans:DK43_08725.
- NADP + (R)-3-Hydroxydecanoyl-[acyl-carrier protein] ⇌ NADPH + H+ + 3-oxodecanoyl-acp in the cytosol. (3R)-3-Hydroxydecanoyl-[acyl-carrier-protein]:NADP+ oxidoreductase (EC 1.1.1.100, 2.3.1.85, 2.3.1.86), encoded by sans:DK43_07550 or sans:DK43_08730 or sans:DK43_05585.
- Dodecanoyl-ACP + Malonyl-acyl-carrierprotein- ⇌ 3-oxotetradecanoyl-acp + CO2 + ACP in the cytosol. Beta-Ketoacyl-Acp Synthetase (EC 2.3.1.179, 2.3.1.180, 2.3.1.41), encoded by sans:DK43_08725.
- NADP + HMA ⇌ NADPH + 3-oxotetradecanoyl-acp in the cytosol. 3-Oxo-Meristoyl-[Acyl-Carrier Protein] Reductase (EC 1.1.1.100, 2.3.1.85, 2.3.1.86), encoded by sans:DK43_07550 or sans:DK43_08730 or sans:DK43_05585.
- Hexanoyl-ACP + H+ + Malonyl-acyl-carrierprotein- ⇌ 3-oxooctanoyl-acp + CO2 + ACP in the cytosol. 3-oxo-octanoyl-[acyl-carrier protein] synthase (EC 2.3.1.179, 2.3.1.180, 2.3.1.41), encoded by sans:DK43_08725.
- NADP + (R)-3-Hydroxyoctanoyl-[acyl-carrier protein] ⇌ NADPH + H+ + 3-oxooctanoyl-acp in the cytosol. (3R)-3-Hydroxyoctanoyl-[acyl-carrier-protein]:NADP+ oxidoreductase (EC 1.1.1.100, 2.3.1.85, 2.3.1.86), encoded by sans:DK43_07550 or sans:DK43_08730 or sans:DK43_05585.
- Acetyl-ACP + Malonyl-acyl-carrierprotein- ⇌ Acetoacetyl-ACP + CO2 + ACP in the cytosol. Acetoacetyl-[Acyl-Carrier Protein] Synthase (EC 2.3.1.179, 2.3.1.180, 2.3.1.41), encoded by sans:DK43_08725.
- NADP + (R)-3-Hydroxybutanoyl-[acyl-carrier protein] ⇌ NADPH + Acetoacetyl-ACP in the cytosol. (3R)-3-Hydroxybutanoyl-[acyl-carrier protein]:NADP+ oxidoreductase (EC 1.1.1.100, 2.3.1.85, 2.3.1.86), encoded by sans:DK43_07550 or sans:DK43_08730 or sans:DK43_05585.
- Decanoyl-ACP + Malonyl-acyl-carrierprotein- ⇌ 3-oxododecanoyl-acp + CO2 + ACP in the cytosol. 3-oxo-dodecanoyl-[acyl-carrier protein] synthase (EC 2.3.1.179, 2.3.1.180, 2.3.1.41), encoded by sans:DK43_08725.
- NADP + D-3-Hydroxydodecanoyl-[acp] ⇌ NADPH + 3-oxododecanoyl-acp in the cytosol. 3-Oxo-Dodecanoyl-[Acyl-Carrier Protein] Reductase (EC 1.1.1.100, 2.3.1.85, 2.3.1.86), encoded by sans:DK43_07550 or sans:DK43_08730 or sans:DK43_05585.
- hexadecanoyl-acp + H+ + Malonyl-acyl-carrierprotein- ⇌ 3-Oxostearoyl-[acp] + CO2 + ACP in the cytosol. 3-Oxoacyl-[Acyl-Carrier-Protein] Synthase Homolog (EC 2.3.1.-, 2.3.1.179, 2.3.1.41), encoded by sans:DK43_08725.
- H2O + Octanoyl-ACP ⇌ octanoate + H+ + ACP in the cytosol. Fatty-Acyl-Acp Hydrolase (N-C8:0) (EC 3.1.2.-, 3.1.2.14), encoded by spei:EHW89_03780.
- H2O + Decanoyl-ACP ⇌ Decanoate + H+ + ACP in the cytosol. Fatty-Acyl-Acp Hydrolase (N-C10:0) (EC 3.1.2.-, 3.1.2.14), encoded by spei:EHW89_03780.
- H2O + Dodecanoyl-ACP ⇌ ddca + H+ + ACP in the cytosol. 3.1.2.21-RXN (EC 3.1.2.14), encoded by spei:EHW89_03780.
- CoA + H+ + hexadecanoyl-acp ⇌ Palmitoyl-CoA + ACP in the cytosol. [Acyl-Carrier-Protein] Acetyltransferase, no gene assigned.
- NADPH + H+ + 3-Oxostearoyl-[acp] ⇌ NADP + 3-Hydroxystearoyl-[acp] in the cytosol. 3-oxoacyl-[acyl-carrier-protein] reductase (EC 1.1.1.100), encoded by sans:DK43_07550 or sans:DK43_08730 or sans:DK43_05585.
- 3-Hydroxystearoyl-[acp] ⇌ (2E)-Octadecenoyl-[acp] + H2O in the cytosol. 3-Hydroxyacyl-Thioester Dehydratase (EC 4.2.1.-), encoded by sans:DK43_08715.
- Stearoyl-[acyl-carrier protein] + NAD ⇌ NADH + H+ + (2E)-Octadecenoyl-[acp] in the cytosol. Trans-Octadec-2-Enoyl-[Acyl-Carrier-Protein] Reductase (EC 1.3.1.-, 1.3.1.9), encoded by sans:DK43_08135 or sans:DK43_08740.
- (R)-3-Hydroxyoctanoyl-[acyl-carrier protein] ⇌ (2E)-Octenoyl-[acp] + H2O in the cytosol. Fatty-Acid Synthase (EC 2.3.1.85, 2.3.1.86, 4.2.1.58), encoded by sans:DK43_08715.
- NAD + Octanoyl-ACP ⇌ NADH + H+ + (2E)-Octenoyl-[acp] in the cytosol. Trans Oct-2-Enoyl-[Acp] Reductase (EC 1.3.1.9, 2.3.1.86), encoded by sans:DK43_08135 or sans:DK43_08740.
- D-3-Hydroxyhexanoyl-[acp] ⇌ (2E)-Hexenoyl-[acp] + H2O in the cytosol. Fatty-Acid Synthase (EC 2.3.1.85, 2.3.1.86, 4.2.1.58), encoded by sans:DK43_08715.
- NAD + Hexanoyl-ACP ⇌ NADH + H+ + (2E)-Hexenoyl-[acp] in the cytosol. Trans Hex-2-Enoyl-[Acp]-Reductase (EC 1.3.1.9, 2.3.1.86), encoded by sans:DK43_08135 or sans:DK43_08740.
- (R)-3-Hydroxydecanoyl-[acyl-carrier protein] ⇌ (2E)-Decenoyl-[acp] + H2O + H+ in the cytosol. Fatty-Acid Synthase (EC 2.3.1.85, 2.3.1.86, 4.2.1.58), encoded by sans:DK43_08715.
- NAD + Decanoyl-ACP ⇌ NADH + 2 H+ + (2E)-Decenoyl-[acp] in the cytosol. 2enoyl-acp reductase (c10:0) (EC 1.3.1.9, 2.3.1.86), encoded by sans:DK43_08135 or sans:DK43_08740.
- (2E)-Decenoyl-[acp] ⇌ cis-3-Decenoyl-[acyl-carrier protein] in the cytosol. decenoyl-[acyl-carrier-protein] delta2-trans-delta3-cis-isomerase (EC 5.3.3.14), encoded by sans:DK43_08760.
- (R)-3-Hydroxybutanoyl-[acyl-carrier protein] ⇌ But-2-enoyl-[acyl-carrier protein] + H2O in the cytosol. Crotonoyl-[Acyl-Carrier-Protein] Hydratase (EC 4.2.1.58), encoded by sans:DK43_08715.
- NAD + Butyryl-ACP ⇌ NADH + 2 H+ + But-2-enoyl-[acyl-carrier protein] in the cytosol. 2enoyl-acp reductase (c4:0) (EC 1.3.1.9, 2.3.1.86), encoded by sans:DK43_08135 or sans:DK43_08740.
- D-3-Hydroxydodecanoyl-[acp] ⇌ (2E)-Dodecenoyl-[acp] + H2O in the cytosol. Fatty-Acid Synthase (EC 2.3.1.85, 2.3.1.86, 4.2.1.58), encoded by sans:DK43_08715.
- NAD + Dodecanoyl-ACP ⇌ NADH + 2 H+ + (2E)-Dodecenoyl-[acp] in the cytosol. Trans Dodec-2-Enoyl-[Acp] Reductase (EC 1.3.1.9, 2.3.1.86), encoded by sans:DK43_08135 or sans:DK43_08740.
- HMA ⇌ (2E)-Tetradecenoyl-[acp] + H2O in the cytosol. Fatty-Acid Synthase (EC 2.3.1.85, 2.3.1.86, 4.2.1.59), encoded by sans:DK43_08715.
- NAD + Myristoyl-ACP ⇌ NADH + 2 H+ + (2E)-Tetradecenoyl-[acp] in the cytosol. C-acyltransferase(decarboxylating, oxoacyl- and enoyl-reducing) (EC 1.3.1.9, 2.3.1.86), encoded by sans:DK43_08135 or sans:DK43_08740.
- R-3-hydroxypalmitoyl-acyl-carrierprotein- + 2 H+ ⇌ (2E)-Hexadecenoyl-[acp] + H2O in the cytosol. Fatty-Acid Synthase (EC 2.3.1.85, 2.3.1.86, 4.2.1.61), encoded by sans:DK43_08715.
- NAD + hexadecanoyl-acp ⇌ NADH + H+ + (2E)-Hexadecenoyl-[acp] in the cytosol. 2enoyl-acp reductase (c16:0) (EC 1.3.1.9, 2.3.1.86), encoded by sans:DK43_08135 or sans:DK43_08740.
- Palmitate + ATP + CoA → Palmitoyl-CoA + PPi + AMP + H+ in the cytosol. Acyl-Coenzyme A Ligase (EC 6.2.1.3), encoded by bgm:CAL15_20670.

Subsystem: Fatty acid biosynthesis